Histidine metabolism in Saccharomyces cerevisiae S288C
Subsystem of The Consensus Genome-Scale Metabolic Model of Yeast (saranicolesousa/S4WC), a genome-scale metabolic model of Saccharomyces cerevisiae S288C. It holds 13 reactions and 10 genes.

1. ATP phosphoribosyltransferase (r_0225), EC 2.4.2.17
   ATP + PRPP -> 5-phosphoribosyl-ATP + diphosphate  (cytoplasm)
   Genes: HIS1 [YER055C]

2. phosphoribosyl-ATP pyrophosphatase (r_0910), EC 1.1.1.23, 3.5.4.19, 3.6.1.31
   5-phosphoribosyl-ATP + H2O -> 1-(5-phosphoribosyl)-5'-AMP + diphosphate + H+  (cytoplasm)
   Genes: HIS4 [YCL030C]

3. phosphoribosyl-AMP cyclohydrolase (r_0909), EC 1.1.1.23, 3.5.4.19, 3.6.1.31
   1-(5-phosphoribosyl)-5'-AMP + H2O -> 1-(5-phospho-D-ribosyl)-5-[(5-phospho-D-ribosylamino)methylideneamino]imidazole-4-carboxamide  (cytoplasm)
   Genes: HIS4 [YCL030C]
   Evidence: PMID 7049842

4. 1-(5-phosphoribosyl)-5-[(5-phosphoribosylamino)methylideneamino)imidazole-4-carboxamide isomerase (r_0007), EC 5.3.1.16
   1-(5-phospho-D-ribosyl)-5-[(5-phospho-D-ribosylamino)methylideneamino]imidazole-4-carboxamide -> 5-[(5-phospho-1-deoxy-D-ribulos-1-ylamino)methylideneamino]-1-(5-phospho-D-ribosyl)imidazole-4-carboxamide  (cytoplasm)
   Genes: HIS6 [YIL020C]

5. Imidazole-glycerol-3-phosphate synthase (r_0563), EC 2.4.2.-, 4.1.3.-
   5-[(5-phospho-1-deoxy-D-ribulos-1-ylamino)methylideneamino]-1-(5-phospho-D-ribosyl)imidazole-4-carboxamide + L-glutamine -> AICAR + D-erythro-1-(imidazol-4-yl)glycerol 3-phosphate + H+ + L-glutamate  (cytoplasm)
   Genes: HIS7 [YBR248C]

6. imidazoleglycerol-phosphate dehydratase (r_0564), EC 4.2.1.19
   D-erythro-1-(imidazol-4-yl)glycerol 3-phosphate -> 3-(imidazol-4-yl)-2-oxopropyl dihydrogen phosphate + H2O  (cytoplasm)
   Genes: HIS3 [YOR202W]

7. histidinol-phosphate transaminase (r_0538), EC 2.6.1.9
   3-(imidazol-4-yl)-2-oxopropyl dihydrogen phosphate + L-glutamate -> 2-oxoglutarate + L-histidinol phosphate  (cytoplasm)
   Genes: HIS5 [YIL116W]

8. histidinol-phosphatase (r_0537), EC 3.1.3.15
   H2O + L-histidinol phosphate -> L-histidinol + phosphate  (cytoplasm)
   Genes: HIS2 [YFR025C]

9. histidinol dehydrogenase (r_0536), EC 1.1.1.23, 3.5.4.19, 3.6.1.31
   H2O + L-histidinol + 2 NAD -> 3 H+ + L-histidine + 2 NADH  (cytoplasm)
   Genes: HIS4 [YCL030C]

10. hnRNP arginine N-methyltransferase (r_0541), EC 2.1.1.-
   L-histidine + S-adenosyl-L-methionine -> H+ + N(pros)-methyl-L-histidine + S-adenosyl-L-homocysteine  (cytoplasm)
   Genes: HMT1 [YBR034C]
   Evidence: PMID 8647869
   Note: MetaNetX ID curated (PR #220)

11. S-adenosyl-L-methionine:carnosine N-methyltransferase (r_4312), EC 2.1.1.22
   S-adenosyl-L-methionine + carnosine <-> H+ + S-adenosyl-L-homocysteine + anserine  (cytoplasm)
   Genes: YNL092W
   Note: added after new annotation (PR #142)

12. raffinose invertase (r_4042)
   H2O + raffinose -> D-fructose + melibiose  (extracellular)
   Evidence: PMID 4967422
   Note: model.S(612,2007) curated (PR #222)

13. Imidazole acetaldehyde:NAD+ oxidoreductase (r_4299), EC 1.2.1.3
   H2O + NAD + Imidazole-4-acetaldehyde <-> 2 H+ + NADH + Imidazole-4-acetate  (cytoplasm)
   Genes: HFD1 [YMR110C]
   Note: added after new annotation (PR #142) | model.S(601,3660) curated (PR #222)